One subsystem of Path2Models BMID000000141059, a genome-scale metabolic model of Streptococcus agalactiae serotype III (strain NEM316): 2 reactions and 2 genes.
The model assigns no subsystems; reactions are grouped by the KEGG pathway of their KEGG reaction, so a group may be only a fragment of its pathway. Arrows are two-way because the pipeline did not curate directions.

- AMP + a [lipoyl-carrier protein] N6-lipoyl-L-lysine <-> lipoyl-AMP(1-) + apoprotein in the intracellular. R07771 (EC 2.7.7.63), encoded by gbs0899 or gbs1090. KEGG R07771.
- H(+) + lipoate + ATP <-> diphosphate(3-) + lipoyl-AMP(1-) in the intracellular. ATP:lipoate adenylyltransferase (EC 2.7.7.63), encoded by gbs0899 or gbs1090. KEGG R07770.

Subsystem: Lipoic acid metabolism